SRR9274819.asm1 (Gibbons-Lab/2021_microbiome_course_data): Reactions with no subsystem
Organism: an organism or community that the file does not name
46 reactions and 29 genes.

1. Aryl alcohol dehydrogenase (AALDH)
   NADH + Phenylacetaldehyde ⇌ NAD+ + Phenylethyl alcohol  (cytosol)
   Genes: k141_23_51

2. Phosphomethylpyrimidine synthase (AHMMPS2)
   5-amino-1-(5-phospho-D-ribosyl)imidazole + S-Adenosyl-L-methionine → 4-Amino-2-methyl-5-phosphomethylpyrimidine + Carbon monoxide + 5'-Deoxyadenosine + Formate + H+ + L-Methionine  (cytosol)
   Genes: k141_35_145

3. 4-amino-5-hydroxymethyl-2-methylpyrimidine 5-phosphotransferase (ATP) (AHMMPDPT)
   4-Amino-2-methyl-5-phosphomethylpyrimidine + ATP → 2-Methyl-4-amino-5-hydroxymethylpyrimidine diphosphate + ADP + H+  (cytosol)

4. Biomass reaction (Growth)
   0.000223 10-Formyltetrahydrofolate + 0.513689 L-Alanine + 0.000223 S-Adenosyl-L-methionine + 0.295792 L-Arginine + 0.241055 L-Asparagine + 0.241055 L-Aspartate + 54.1248 ATP + 0.005205 Calcium + 0.005205 Chloride + 0.000576 CoA + 0.0001 Co2+ + 0.133508 CTP + 0.000709 Copper + 0.09158 L-Cysteine + 0.026166 DATP + 0.027017 DCTP + 0.027017 DGTP + 0.026166 DTTP + 0.000223 FAD + 0.006715 Fe2+ + 0.007808 Iron (Fe3+) + 0.26316 L-Glutamine + 0.26316 L-Glutamate + 0.612638 Glycine + 0.215096 GTP + 48.6015 H2O + 0.094738 L-Histidine + 0.290529 L-Isoleucine + 0.195193 Potassium + 0.450531 L-Leucine + 0.343161 L-Lysine + 0.153686 L-Methionine + 0.008675 Magnesium + 0.000223 5,10-Methylenetetrahydrofolate + 0.000691 Manganese + 0.0001 Menaquinol 8 + 0.001831 NAD+ + 0.000447 NADP+ + 0.185265 L-Phenylalanine + 0.221055 L-Proline + 0.000223 Pyridoxal 5'-phosphate + 0.000223 Riboflavin C17H20N4O6 + 0.215792 L-Serine + 0.004338 Sulfate + 0.000223 5,6,7,8-Tetrahydrofolate + 0.000223 Thiamine diphosphate + 0.253687 L-Threonine + 0.056843 L-Tryptophan + 0.137896 L-Tyrosine + 0.1 Undecaprenyl-diphospho-N-acetylmuramoyl-(N-acetylglucosamine)-L-ala-D-glu-meso-2,6-diaminopimeloyl-D-ala-D-ala + 0.144104 UTP + 0.423162 L-Valine + 0.000341 Zinc → 53.95 ADP + 53.95 H+ + 53.9457 Phosphate + 0.773903 Diphosphate  (cytosol)

5. Phosphoribosylaminoimidazole carboxylase (AIRCra)
   5-amino-1-(5-phospho-D-ribosyl)imidazole + ATP + CO2 + H2O → 5-Carboxyamino-1-(5-phospho-D-ribosyl)imidazole + ADP + 2 H+ + Phosphate  (cytosol)
   Genes: k141_36_26

6. Phosphoribosylaminoimidazole carboxymutase (AIRCrb)
   5-Carboxyamino-1-(5-phospho-D-ribosyl)imidazole → 5-amino-1-(5-phospho-D-ribosyl)imidazole-4-carboxylate  (cytosol)
   Genes: k141_36_25

7. Anthranilate synthase (NH3) (ANSN)
   Chorismate + Ammonia → Anthranilate + H2O + Pyruvate  (cytosol)
   Genes: k141_14_8 and k141_7_20

8. Pyruvate acetaldehydetransferase (decarboxylating) (ACLSa_1)
   2 H+ + Pyruvate + Thiamine diphosphate → 2-(alpha-Hydroxyethyl)thiamine diphosphate + CO2  (cytosol)
   Genes: k141_56_11 and k141_56_12

9. 2-aceto-2-hydroxybutanoate synthase (ACHBS2)
   2-(alpha-Hydroxyethyl)thiamine diphosphate + 2-Oxobutanoate → (S)-2-Aceto-2-hydroxybutanoate + H+ + Thiamine diphosphate  (cytosol)
   Genes: k141_56_11 and k141_56_12

10. PDC
   2-(alpha-Hydroxyethyl)thiamine diphosphate ⇌ Acetaldehyde + Thiamine diphosphate  (cytosol)

11. Acetolactate synthase (ACLSb_1)
   2-(alpha-Hydroxyethyl)thiamine diphosphate + Pyruvate → (S)-2-Acetolactate + H+ + Thiamine diphosphate  (cytosol)
   Genes: k141_56_11 and k141_56_12

12. L-asparaginase (ASNN_1)
   L-Asparagine + H2O → L-Aspartate + H+ + Ammonia  (cytosol)
   Genes: k141_36_13

13. L-aspartate oxidase (deaminating; oxaloacetate) (ASPO5_2)
   L-Aspartate + H2O + O2 → Hydrogen peroxide + H+ + Ammonia + Oxaloacetate  (cytosol)
   Genes: k141_6_126

14. Creatinine amidohydrolase (CRTNh), EC 3.5.2.10
   Creatinine + H2O → Creatine cytosol  (cytosol)
   Genes: k141_35_45

15. CTP synthase (NH3) (CTPS1_2)
   ATP + Ammonia + UTP → ADP + CTP + H+ + Phosphate  (cytosol)
   Genes: k141_59_66

16. Cysteine lyase (nadph) (CYSLY3)
   L-Cysteine + H+ + NADPH → L-Alanine + Hydrogen sulfide + NADP+  (cytosol)
   Genes: k141_59_71

17. FGFT
   N2-Formyl-N1-(5-phospho-D-ribosyl)glycinamide + 2 H+ + 5,6,7,8-Tetrahydrofolate → N1-(5-Phospho-D-ribosyl)glycinamide + H2O + 5,10-Methenyltetrahydrofolate  (cytosol)
   Genes: k141_36_51

18. Flavodoxin reductase (NADPH) (FLDR), EC 1.19.1.1
   Flavodoxin (oxidized) - obsolete + H+ + NADPH → Flavodoxin (reduced) - obsolete + NADP+  (cytosol)

19. Aldose 1 epimerase (GALM)
   D-Galactose ⇌ Alpha D galactose  (cytosol)

20. Galactokinase (GALK2)
   Alpha D galactose + ATP → ADP + Alpha-D-Galactose 1-phosphate + H+  (cytosol)
   Genes: k141_10_6

21. Glutamine synthetase (GLNS_1)
   ATP + L-Glutamate + Ammonia → ADP + L-Glutamine + Phosphate  (cytosol)
   Genes: k141_36_81

22. Glutamyl tRNA synthetase (GLUTRS_2)
   ATP + L-Glutamate + TRNA (Glu) → AMP + L-Glutamyl-tRNA(Glu) + Diphosphate  (cytosol)
   Genes: k141_38_2

23. Glycine oxidase (GOX)
   Glycine + H2O + O2 → Glyoxylate + Hydrogen peroxide + H+ + Ammonia  (cytosol)
   Genes: k141_36_102

24. Glutaredoxin reductase (GRXR), EC 1.8.4.2
   Glutaredoxin (oxidized) + 2 Reduced glutathione → Glutaredoxin (reduced) + Oxidized glutathione  (cytosol)

25. Carboxylic acid dissociation (H2CO3D2)
   H+ + Bicarbonate ⇌ Carbonic acid  (cytosol)
   Genes: none (spontaneous)

26. Histidinol dehydrogenase (HISTDa_1)
   L-Histidinol + NAD+ → 2 H+ + L-Histidinal + NADH  (cytosol)
   Genes: k141_1_42

27. Histidinal dehydrogenase (HISTDb_1)
   H2O + L-Histidinal + NAD+ → H+ + L-Histidine + NADH  (cytosol)
   Genes: k141_1_42

28. Hydroxymethylbilane synthase (HMBS_1)
   H2O + 4 Porphobilinogen → 4 H+ + Hydroxymethylbilane + 4 Ammonia  (cytosol)

29. 2C-methyl-D-erythritol 2,4 cyclodiphosphate dehydratase (FRDX) (MECDPDH3_syn)
   2-C-methyl-D-erythritol 2,4-cyclodiphosphate + 2 Reduced ferredoxin + H+ → 2 Oxidized ferredoxin + 1-hydroxy-2-methyl-2-(E)-butenyl 4-diphosphate + H2O  (cytosol)
   Genes: k141_35_128

30. NADH peroxidase (NADHPO), EC 1.11.1.1
   Hydrogen peroxide + H+ + NADH → 2 H2O + NAD+  (cytosol)
   Genes: k141_20_7 or k141_8_20 or (k141_20_6 and k141_20_7)

31. NADH oxidase (NOX), EC 1.6.3.1, 1.6.3.3
   H+ + NADH + O2 → Hydrogen peroxide + NAD+  (cytosol)
   Genes: k141_8_20

32. Prenyl transferase (PREN)
   Farnesyl diphosphate + 4 Isopentenyl diphosphate → All-trans-Heptaprenyl diphosphate + 4 Diphosphate  (cytosol)
   Genes: k141_6_75

33. L-threonine deaminase (THRD_L_1)
   L-Threonine → 2-Oxobutanoate + H+ + Ammonia  (cytosol)
   Genes: k141_3_2

34. Tryptophan synthase (TRPS3_1)
   C'-(3-Indolyl)-glycerol 3-phosphate → Glyceraldehyde 3-phosphate + Indole  (cytosol)
   Genes: k141_45_14 and k141_45_15

35. Tryptophan synthase (TRPS2_1)
   Indole + L-Serine ⇌ H2O + L-Tryptophan  (cytosol)
   Genes: k141_45_14 and k141_45_15

36. Aromatic amino acid aminotransferase phenylalanine (araphe3)
   Indolepyruvate + L-Phenylalanine ⇌ Phenylpyruvate + L-Tryptophan  (cytosol)
   Genes: k141_20_20

37. Aromatic amino acid aminotransferase phenylalanine (araphe1)
   4-Methyl-2-oxopentanoate + L-Phenylalanine ⇌ L-Leucine + Phenylpyruvate  (cytosol)
   Genes: k141_20_20

38. Aromatic amino acid aminotransferase tryptophan (aratry1)
   4-Methyl-2-oxopentanoate + L-Tryptophan ⇌ Indolepyruvate + L-Leucine  (cytosol)
   Genes: k141_20_20

39. Aromatic amino acid aminotransferase tryptophan (aratry2)
   (S)-3-Methyl-2-oxopentanoate + L-Tryptophan ⇌ L-Isoleucine + Indolepyruvate  (cytosol)
   Genes: k141_20_20

40. Aromatic amino acid aminotransferase phenylalanine (araphe2)
   (S)-3-Methyl-2-oxopentanoate + L-Phenylalanine ⇌ L-Isoleucine + Phenylpyruvate  (cytosol)
   Genes: k141_20_20

41. Aromatic amino acid aminotransferase tyrosine (aratyr2)
   (S)-3-Methyl-2-oxopentanoate + L-Tyrosine ⇌ 3-(4-Hydroxyphenyl)pyruvate + L-Isoleucine  (cytosol)
   Genes: k141_20_20

42. Aromatic amino acid aminotransferase tyrosine (aratyr1)
   4-Methyl-2-oxopentanoate + L-Tyrosine ⇌ 3-(4-Hydroxyphenyl)pyruvate + L-Leucine  (cytosol)
   Genes: k141_20_20

43. Aromatic amino acid aminotransferase tyrosine (aratyr3)
   Phenylpyruvate + L-Tyrosine ⇌ 3-(4-Hydroxyphenyl)pyruvate + L-Phenylalanine  (cytosol)
   Genes: k141_20_20

44. Aromatic amino acid aminotransferase tyrosine (aratyr4)
   Indolepyruvate + L-Tyrosine ⇌ 3-(4-Hydroxyphenyl)pyruvate + L-Tryptophan  (cytosol)
   Genes: k141_20_20

45. L-phenylalanine oxidoreductase (decarboxylating) (PHEOR)
   O2 + L-Phenylalanine → CO2 + H2O + 2 Phenylacetamide  (cytosol)

46. Amidase (AMID2_1)
   H2O + 2 Phenylacetamide → H+ + Ammonia + Phenylacetic acid  (cytosol)
   Genes: k141_41_62

Genes: k141_23_51, k141_56_11, k141_56_12, k141_35_145, k141_36_26, k141_36_25, k141_41_62, k141_14_8, k141_7_20, k141_36_13, k141_6_126, k141_35_45, k141_59_66, k141_59_71, k141_36_51, k141_10_6, k141_36_81, k141_38_2, k141_36_102, k141_1_42, k141_35_128, k141_20_7, k141_8_20, k141_20_6, k141_6_75, k141_3_2, k141_45_14, k141_45_15, k141_20_20